Bordetella pertussis Tohama I (ModelSEED/ProjectNotebooks): Reactions with no subsystem (part 2 of 3)
Organism: Bordetella pertussis Tohama I
434 reactions and 245 genes.

- fa12coa + 1-anteisoheptadecanoyl-sn-glycerol 3-phosphate -> 1,2-dianteisoheptadecanoyl-sn-glycerol 3-phosphate + CoA in the cytosol. anteisoheptadecanoyl-1-acylglycerol-3-phosphate O-acyltransferase (EC 2.3.1.51), encoded by peg_277.
- 1,2-dianteisoheptadecanoyl-sn-glycerol 3-phosphate + CTP <-> PPi + CDP-1,2-dianteisoheptadecanoylglycerol in the cytosol. anteisoheptadecanoyl-phosphatidate cytidylyltransferase (EC 2.7.7.41), encoded by peg_1244.
- CDP-1,2-dianteisoheptadecanoylglycerol + L-Serine -> CMP + H+ + Dianteisoheptadecanoylphosphatidylserine in the cytosol. anteisoheptadecanoyl-CDPdiacylglycerol-serine O-phosphatidyltransferase (EC 2.7.8.8), encoded by peg_686.
- CDP-1,2-dianteisoheptadecanoylglycerol + Glycerol-3-phosphate <-> CMP + Dianteisoheptadecanoylphosphatidylglycerophosphate in the cytosol. anteisoheptadecanoyl-CDPdiacylglycerol:sn-glycerol-3-phosphate 3-phosphatidyltransferase (EC 2.7.8.5), encoded by peg_1819.
- Dianteisoheptadecanoylphosphatidylglycerophosphate + H2O -> Dianteisoheptadecanoylphosphatidylglycerol + H+ + Phosphate in the cytosol. anteisoheptadecanoyl-Phosphatidylglycerophosphate phosphohydrolase (EC 3.1.3.27), encoded by peg_3077.
- ATP + 1,2-Dianteisoheptadecanoyl-sn-glycerol <-> 1,2-dianteisoheptadecanoyl-sn-glycerol 3-phosphate + ADP in the cytosol. anteisoheptadecanoyl-Diacylglycerol kinase (EC 2.7.1.107), encoded by peg_3081.
- Glycerol-3-phosphate + fa12coa -> 1-anteisoheptadecanoyl-sn-glycerol 3-phosphate + CoA in the cytosol. anteisoheptadecanoyl-glycerol-3-phosphate O-acyltransferase (EC 2.3.1.15), encoded by peg_1510 and peg_2146.
- 13-methyl-tetra-decanoyl-ACP + CoA <-> ACP + fa3coa in the cytosol. 13-methyl-tetra-decanoyl-ACP:[acyl-carrier-protein] transferase (EC 2.3.1.0), encoded by peg_2144.
- fa3coa + 1-isopentadecanoyl-sn-glycerol 3-phosphate -> 1,2-diisopentadecanoyl-sn-glycerol 3-phosphate + CoA in the cytosol. isopentadecanoyl-1-acylglycerol-3-phosphate O-acyltransferase (EC 2.3.1.51), encoded by peg_277.
- CTP + 1,2-diisopentadecanoyl-sn-glycerol 3-phosphate <-> PPi + CDP-1,2-diisopentadecanoylglycerol in the cytosol. isopentadecanoyl-phosphatidate cytidylyltransferase (EC 2.7.7.41), encoded by peg_1244.
- CDP-1,2-diisopentadecanoylglycerol + L-Serine -> CMP + H+ + Diisopentadecanoylphosphatidylserine in the cytosol. isopentadecanoyl-CDPdiacylglycerol-serine O-phosphatidyltransferase (EC 2.7.8.8), encoded by peg_686.
- CDP-1,2-diisopentadecanoylglycerol + Glycerol-3-phosphate <-> CMP + Diisopentadecanoylphosphatidylglycerophosphate in the cytosol. isopentadecanoyl-CDPdiacylglycerol:sn-glycerol-3-phosphate 3-phosphatidyltransferase (EC 2.7.8.5), encoded by peg_1819.
- Diisopentadecanoylphosphatidylglycerophosphate + H2O -> H+ + Phosphate + Diisopentadecanoylphosphatidylglycerol in the cytosol. isopentadecanoyl-Phosphatidylglycerophosphate phosphohydrolase (EC 3.1.3.27), encoded by peg_3077.
- ATP + 1,2-Diisopentadecanoyl-sn-glycerol <-> 1,2-diisopentadecanoyl-sn-glycerol 3-phosphate + ADP in the cytosol. isopentadecanoyl-Diacylglycerol kinase (EC 2.7.1.107), encoded by peg_3081.
- Glycerol-3-phosphate + fa3coa -> CoA + 1-isopentadecanoyl-sn-glycerol 3-phosphate in the cytosol. isopentadecanoyl-glycerol-3-phosphate O-acyltransferase (EC 2.3.1.15), encoded by peg_1510 and peg_2146.
- 15-methyl-hexa-decanoyl-ACP + CoA <-> fa11coa + ACP in the cytosol. 15-methyl-hexa-decanoyl-ACP:[acyl-carrier-protein] transferase (EC 2.3.1.0), encoded by peg_2144.
- fa11coa + 1-isoheptadecanoyl-sn-glycerol 3-phosphate -> 1,2-diisoheptadecanoyl-sn-glycerol 3-phosphate + CoA in the cytosol. isoheptadecanoyl-1-acylglycerol-3-phosphate O-acyltransferase (EC 2.3.1.51), encoded by peg_277.
- CTP + 1,2-diisoheptadecanoyl-sn-glycerol 3-phosphate <-> PPi + CDP-1,2-diisoheptadecanoylglycerol in the cytosol. isoheptadecanoyl-phosphatidate cytidylyltransferase (EC 2.7.7.41), encoded by peg_1244.
- L-Serine + CDP-1,2-diisoheptadecanoylglycerol -> CMP + Diisoheptadecanoylphosphatidylserine + H+ in the cytosol. isoheptadecanoyl-CDPdiacylglycerol-serine O-phosphatidyltransferase (EC 2.7.8.8), encoded by peg_686.
- Glycerol-3-phosphate + CDP-1,2-diisoheptadecanoylglycerol <-> CMP + Diisoheptadecanoylphosphatidylglycerophosphate in the cytosol. isoheptadecanoyl-CDPdiacylglycerol:sn-glycerol-3-phosphate 3-phosphatidyltransferase (EC 2.7.8.5), encoded by peg_1819.
- Diisoheptadecanoylphosphatidylglycerophosphate + H2O -> Diisoheptadecanoylphosphatidylglycerol + H+ + Phosphate in the cytosol. isoheptadecanoyl-Phosphatidylglycerophosphate phosphohydrolase (EC 3.1.3.27), encoded by peg_3077.
- ATP + 1,2-Diisoheptadecanoyl-sn-glycerol <-> 1,2-diisoheptadecanoyl-sn-glycerol 3-phosphate + ADP in the cytosol. isoheptadecanoyl-Diacylglycerol kinase (EC 2.7.1.107), encoded by peg_3081.
- fa11coa + Glycerol-3-phosphate -> 1-isoheptadecanoyl-sn-glycerol 3-phosphate + CoA in the cytosol. isoheptadecanoyl-glycerol-3-phosphate O-acyltransferase (EC 2.3.1.15), encoded by peg_1510 and peg_2146.
- 12-methyl-tridecanoyl-ACP + CoA <-> ACP + fa1coa in the cytosol. 12-methyl-tridecanoyl-ACP:[acyl-carrier-protein] transferase (EC 2.3.1.0), encoded by peg_2144.
- 1-isotetradecanoyl-sn-glycerol 3-phosphate + fa1coa -> 1,2-diisotetradecanoyl-sn-glycerol 3-phosphate + CoA in the cytosol. isotetradecanoyl-1-acylglycerol-3-phosphate O-acyltransferase (EC 2.3.1.51), encoded by peg_277.
- 1,2-diisotetradecanoyl-sn-glycerol 3-phosphate + CTP <-> PPi + CDP-1,2-diisotetradecanoylglycerol in the cytosol. isotetradecanoyl-phosphatidate cytidylyltransferase (EC 2.7.7.41), encoded by peg_1244.
- L-Serine + CDP-1,2-diisotetradecanoylglycerol -> Diisotetradecanoylphosphatidylserine + CMP + H+ in the cytosol. isotetradecanoyl-CDPdiacylglycerol-serine O-phosphatidyltransferase (EC 2.7.8.8), encoded by peg_686.
- Glycerol-3-phosphate + CDP-1,2-diisotetradecanoylglycerol <-> Diisotetradecanoylphosphatidylglycerophosphate + CMP in the cytosol. isotetradecanoyl-CDPdiacylglycerol:sn-glycerol-3-phosphate 3-phosphatidyltransferase (EC 2.7.8.5), encoded by peg_1819.
- Diisotetradecanoylphosphatidylglycerophosphate + H2O -> Diisotetradecanoylphosphatidylglycerol + H+ + Phosphate in the cytosol. isotetradecanoyl-Phosphatidylglycerophosphate phosphohydrolase (EC 3.1.3.27), encoded by peg_3077.
- 1,2-Diisotetradecanoyl-sn-glycerol + ATP <-> 1,2-diisotetradecanoyl-sn-glycerol 3-phosphate + ADP in the cytosol. isotetradecanoyl-Diacylglycerol kinase (EC 2.7.1.107), encoded by peg_3081.
- Glycerol-3-phosphate + fa1coa -> 1-isotetradecanoyl-sn-glycerol 3-phosphate + CoA in the cytosol. isotetradecanoyl-glycerol-3-phosphate O-acyltransferase (EC 2.3.1.15), encoded by peg_1510 and peg_2146.
- 12-methyl-tetra-decanoyl-ACP + CoA <-> ACP + fa4coa in the cytosol. 12-methyl-tetra-decanoyl-ACP:[acyl-carrier-protein] transferase (EC 2.3.1.0), encoded by peg_2144.
- 1-anteisopentadecanoyl-sn-glycerol 3-phosphate + fa4coa -> 1,2-dianteisopentadecanoyl-sn-glycerol 3-phosphate + CoA in the cytosol. anteisopentadecanoyl-1-acylglycerol-3-phosphate O-acyltransferase (EC 2.3.1.51), encoded by peg_277.
- CTP + 1,2-dianteisopentadecanoyl-sn-glycerol 3-phosphate <-> PPi + CDP-1,2-dianteisopentadecanoylglycerol in the cytosol. anteisopentadecanoyl-phosphatidate cytidylyltransferase (EC 2.7.7.41), encoded by peg_1244.
- L-Serine + CDP-1,2-dianteisopentadecanoylglycerol -> CMP + H+ + Dianteisopentadecanoylphosphatidylserine in the cytosol. anteisopentadecanoyl-CDPdiacylglycerol-serine O-phosphatidyltransferase (EC 2.7.8.8), encoded by peg_686.
- Glycerol-3-phosphate + CDP-1,2-dianteisopentadecanoylglycerol <-> CMP + Dianteisopentadecanoylphosphatidylglycerophosphate in the cytosol. anteisopentadecanoyl-CDPdiacylglycerol:sn-glycerol-3-phosphate 3-phosphatidyltransferase (EC 2.7.8.5), encoded by peg_1819.
- Dianteisopentadecanoylphosphatidylglycerophosphate + H2O -> Dianteisopentadecanoylphosphatidylglycerol + H+ + Phosphate in the cytosol. anteisopentadecanoyl-Phosphatidylglycerophosphate phosphohydrolase (EC 3.1.3.27), encoded by peg_3077.
- 1,2-Dianteisopentadecanoyl-sn-glycerol + ATP <-> 1,2-dianteisopentadecanoyl-sn-glycerol 3-phosphate + ADP in the cytosol. anteisopentadecanoyl-Diacylglycerol kinase (EC 2.7.1.107), encoded by peg_3081.
- Glycerol-3-phosphate + fa4coa -> 1-anteisopentadecanoyl-sn-glycerol 3-phosphate + CoA in the cytosol. anteisopentadecanoyl-glycerol-3-phosphate O-acyltransferase (EC 2.3.1.15), encoded by peg_1510 and peg_2146.
- 14-methyl-pentadecanoyl-ACP + CoA <-> ACP + fa6coa in the cytosol. 14-methyl-pentadecanoyl-ACP:[acyl-carrier-protein] transferase (EC 2.3.1.0), encoded by peg_2144.
- Glycerol-3-phosphate + fa6coa -> 1-isohexadecanoyl-sn-glycerol 3-phosphate + CoA in the cytosol. isohexadecanoyl-glycerol-3-phosphate O-acyltransferase (EC 2.3.1.15), encoded by peg_1510 and peg_2146.
- 1-isohexadecanoyl-sn-glycerol 3-phosphate + fa6coa -> 1,2-diisohexadecanoyl-sn-glycerol 3-phosphate + CoA in the cytosol. isohexadecanoyl-1-acylglycerol-3-phosphate O-acyltransferase (EC 2.3.1.51), encoded by peg_277.
- CTP + 1,2-diisohexadecanoyl-sn-glycerol 3-phosphate <-> PPi + CDP-1,2-diisohexadecanoylglycerol in the cytosol. isohexadecanoyl-phosphatidate cytidylyltransferase (EC 2.7.7.41), encoded by peg_1244.
- L-Serine + CDP-1,2-diisohexadecanoylglycerol -> CMP + Diisohexadecanoylphosphatidylserine + H+ in the cytosol. isohexadecanoyl-CDPdiacylglycerol-serine O-phosphatidyltransferase (EC 2.7.8.8), encoded by peg_686.
- Glycerol-3-phosphate + CDP-1,2-diisohexadecanoylglycerol <-> CMP + Diisohexadecanoylphosphatidylglycerophosphate in the cytosol. isohexadecanoyl-CDPdiacylglycerol:sn-glycerol-3-phosphate 3-phosphatidyltransferase (EC 2.7.8.5), encoded by peg_1819.
- H2O + Diisohexadecanoylphosphatidylglycerophosphate -> Diisohexadecanoylphosphatidylglycerol + H+ + Phosphate in the cytosol. isohexadecanoyl-Phosphatidylglycerophosphate phosphohydrolase (EC 3.1.3.27), encoded by peg_3077.
- ATP + 1,2-Diisohexadecanoyl-sn-glycerol <-> 1,2-diisohexadecanoyl-sn-glycerol 3-phosphate + ADP in the cytosol. isohexadecanoyl-Diacylglycerol kinase (EC 2.7.1.107), encoded by peg_3081.
- Myristoyl-ACP + CoA <-> ACP + Myristoyl-CoA in the cytosol. tetradecanoyl-ACP:[acyl-carrier-protein] transferase, encoded by peg_2144.
- Myristoyl-CoA + 1-tetradecanoyl-sn-glycerol 3-phosphate -> 1,2-ditetradecanoyl-sn-glycerol 3-phosphate + CoA in the cytosol. myristoyl-1-acylglycerol-3-phosphate O-acyltransferase (EC 2.3.1.51), encoded by peg_277.
- ATP + 1,2-Diacyl-sn-glycerol ditetradecanoyl <-> 1,2-ditetradecanoyl-sn-glycerol 3-phosphate + ADP in the cytosol. diacylglycerol kinase (n-C14:0) (EC 2.7.1.107), encoded by peg_3081.
- CTP + 1,2-ditetradecanoyl-sn-glycerol 3-phosphate <-> PPi + CDP-1,2-ditetradecanoylglycerol in the cytosol. CDP-diacylglycerol synthetase (n-C14:0) (EC 2.7.7.41), encoded by peg_1244.
- CDP-1,2-ditetradecanoylglycerol + L-Serine -> CMP + H+ + phosphatidylserine ditetradecanoyl in the cytosol. Phosphatidylserine syntase (n-C14:0) (EC 2.7.8.8), encoded by peg_686.
- Glycerol-3-phosphate + Myristoyl-CoA -> 1-tetradecanoyl-sn-glycerol 3-phosphate + CoA in the cytosol. myristoyl-glycerol-3-phosphate O-acyltransferase (EC 2.3.1.15), encoded by peg_1510 and peg_2146.
- Myristoyl-ACP + 1-tetradecanoyl-sn-glycerol 3-phosphate -> ACP + 1,2-ditetradecanoyl-sn-glycerol 3-phosphate in the cytosol. 1-tetradecanoyl-sn-glycerol 3-phosphate O-acyltransferase (n-C14:0) (EC 2.3.1.51), encoded by peg_277.
- Octodecanoyl-ACP + CoA <-> strcoa + ACP in the cytosol. stearyl-ACP:[acyl-carrier-protein] transferase (EC 2.3.1.3), encoded by peg_2144.
- strcoa + 1-octadecanoyl-sn-glycerol 3-phosphate -> 1,2-dioctadecanoyl-sn-glycerol 3-phosphate + CoA in the cytosol. stearoyl-1-acylglycerol-3-phosphate O-acyltransferase (EC 2.3.1.51), encoded by peg_277.
- ATP + 1,2-Diacyl-sn-glycerol dioctadecanoyl <-> 1,2-dioctadecanoyl-sn-glycerol 3-phosphate + ADP in the cytosol. diacylglycerol kinase (n-C18:0) (EC 2.7.1.107), encoded by peg_3081.
- 1,2-dioctadecanoyl-sn-glycerol 3-phosphate + CTP <-> PPi + CDP-1,2-dioctadecanoylglycerol in the cytosol. CDP-diacylglycerol synthetase (n-C18:0) (EC 2.7.7.41), encoded by peg_1244.
- L-Serine + CDP-1,2-dioctadecanoylglycerol -> CMP + phosphatidylserine dioctadecanoyl + H+ in the cytosol. Phosphatidylserine syntase (n-C18:0) (EC 2.7.8.8), encoded by peg_686.
- Isobutyryl-CoA + ACP <-> isobutyryl-ACP + CoA in the cytosol. 2-methylpropionyl-CoA:[acyl-carrier-protein] transferase (EC 2.3.1.0), encoded by peg_2144.
- H+ + isobutyryl-ACP + Malonyl-acyl-carrierprotein- -> CO2 + ACP + 4-methyl-3-oxo-pentanoyl-ACP in the cytosol. 2-methylpropionyl-ACP:malonyl-[acyl-carrier-protein] C-acyltransferase (decarboxylating) (EC 2.3.1.0), encoded by peg_2141 and peg_2145.
- NADPH + 4-methyl-3-oxo-pentanoyl-ACP + H+ <-> 4-methyl-3-hydroxy-pentanoyl-ACP + NADP in the cytosol. 4-methyl-3-oxo-pentanoyl-ACP:NADP+ oxidoreductase (EC 1.1.1.0), encoded by peg_2143 or peg_704.
- 4-methyl-3-hydroxy-pentanoyl-ACP <-> 4-methyl-trans-pent-2-enoyl-ACP + H2O in the cytosol. 4-methyl-3-hydroxy-pentanoyl-ACP hydro-lyase (EC 4.2.1.0), encoded by peg_1250.
- NADH + H+ + 4-methyl-trans-pent-2-enoyl-ACP -> 4-methyl-pentanoyl-ACP + NAD in the cytosol. 4-methyl-trans-pent-2-enoyl-ACP:NAD+ oxidoreductase (A-specific) (EC 1.3.1.0), encoded by peg_2837.
- 4-methyl-pentanoyl-ACP + H+ + Malonyl-acyl-carrierprotein- -> CO2 + 6-methyl-3-oxo-heptanoyl-ACP + ACP in the cytosol. 4-methyl-pentanoyl-ACP:malonyl-[acyl-carrier-protein] C-acyltransferase (decarboxylating) (EC 2.3.1.0), encoded by peg_2141 and peg_2145.
- 6-methyl-3-oxo-heptanoyl-ACP + NADPH + H+ <-> NADP + 6-methyl-3-hydroxy-heptanoyl-ACP in the cytosol. 6-methyl-3-oxo-heptanoyl-ACP:NADP+ oxidoreductase (EC 1.1.1.0), encoded by peg_2143 or peg_704.
- 6-methyl-3-hydroxy-heptanoyl-ACP <-> 6-methyl-trans-hept-2-enoyl-ACP + H2O in the cytosol. 6-methyl-3-hydroxy-heptanoyl-ACP hydro-lyase (EC 4.2.1.0), encoded by peg_1250.
- NADH + H+ + 6-methyl-trans-hept-2-enoyl-ACP -> 6-methyl-heptanoyl-ACP + NAD in the cytosol. 6-methyl-trans-hept-2-enoyl-ACP:NAD+ oxidoreductase (A-specific) (EC 1.3.1.0), encoded by peg_2837.
- 6-methyl-heptanoyl-ACP + H+ + Malonyl-acyl-carrierprotein- -> CO2 + 8-methyl-3-oxo-nonanoyl-ACP + ACP in the cytosol. 6-methyl-heptanoyl-ACP:malonyl-[acyl-carrier-protein] C-acyltransferase (decarboxylating) (EC 2.3.1.0), encoded by peg_2141 and peg_2145.
- 8-methyl-3-oxo-nonanoyl-ACP + NADPH + H+ <-> NADP + 8-methyl-3-hydroxy-nonanoyl-ACP in the cytosol. 8-methyl-3-oxo-nonanoyl-ACP:NADP+ oxidoreductase (EC 1.1.1.0), encoded by peg_2143 or peg_704.
- 8-methyl-3-hydroxy-nonanoyl-ACP <-> 8-methyl-trans-non-2-enoyl-ACP + H2O in the cytosol. 8-methyl-3-hydroxy-nonanoyl-ACP hydro-lyase (EC 4.2.1.0), encoded by peg_1250.
- 8-methyl-trans-non-2-enoyl-ACP + NADH + H+ -> 8-methyl-nonanoyl-ACP + NAD in the cytosol. 8-methyl-trans-non-2-enoyl-ACP:NAD+ oxidoreductase (A-specific) (EC 1.3.1.0), encoded by peg_2837.
- 8-methyl-nonanoyl-ACP + H+ + Malonyl-acyl-carrierprotein- -> CO2 + 10-methyl-3-oxo-undecanoyl-ACP + ACP in the cytosol. 8-methyl-nonanoyl-ACP:malonyl-[acyl-carrier-protein] C-acyltransferase (decarboxylating) (EC 2.3.1.0), encoded by peg_2141 and peg_2145.
- 10-methyl-3-oxo-undecanoyl-ACP + NADPH + H+ <-> 10-methyl-3-hydroxy-undecanoyl-ACP + NADP in the cytosol. 10-methyl-3-oxo-undecanoyl-ACP:NADP+ oxidoreductase (EC 1.1.1.0), encoded by peg_2143 or peg_704.
- 10-methyl-3-hydroxy-undecanoyl-ACP <-> H2O + 10-methyl-trans-undec-2-enoyl-ACP in the cytosol. 10-methyl-3-hydroxy-undecanoyl-ACP hydro-lyase (EC 4.2.1.0), encoded by peg_1250.
- NADH + H+ + 10-methyl-trans-undec-2-enoyl-ACP -> 10-methyl-undecanoyl-ACP + NAD in the cytosol. 10-methyl-trans-undec-2-enoyl-ACP:NAD+ oxidoreductase (A-specific) (EC 1.3.1.0), encoded by peg_2837.
- 10-methyl-undecanoyl-ACP + H+ + Malonyl-acyl-carrierprotein- -> CO2 + ACP + 12-methyl-3-oxo-tridecanoyl-ACP in the cytosol. 10-methyl-undecanoyl-ACP:malonyl-[acyl-carrier-protein] C-acyltransferase (decarboxylating) (EC 2.3.1.0), encoded by peg_2141 and peg_2145.
- NADPH + H+ + 12-methyl-3-oxo-tridecanoyl-ACP <-> NADP + 12-methyl-3-hydroxy-tridecanoyl-ACP in the cytosol. 12-methyl-3-oxo-tridecanoyl-ACP:NADP+ oxidoreductase (EC 1.1.1.0), encoded by peg_2143 or peg_704.
- 12-methyl-3-hydroxy-tridecanoyl-ACP <-> 12-methyl-trans-tridec-2-enoyl-ACP + H2O in the cytosol. 12-methyl-3-hydroxy-tridecanoyl-ACP hydro-lyase (EC 4.2.1.0), encoded by peg_1250.
- 12-methyl-trans-tridec-2-enoyl-ACP + NADH + H+ -> 12-methyl-tridecanoyl-ACP + NAD in the cytosol. 12-methyl-trans-tridec-2-enoyl-ACP:NAD+ oxidoreductase (A-specific) (EC 1.3.1.0), encoded by peg_2837.
- 12-methyl-tridecanoyl-ACP + H+ + Malonyl-acyl-carrierprotein- -> CO2 + ACP + 14-methyl-3-oxo-pentadecanoyl-ACP in the cytosol. 12-methyl-tridecanoyl-ACP:malonyl-[acyl-carrier-protein] C-acyltransferase (decarboxylating) (EC 2.3.1.0), encoded by peg_2141 and peg_2145.
- NADPH + 14-methyl-3-oxo-pentadecanoyl-ACP + H+ <-> NADP + 14-methyl-3-hydroxy-pentadecanoyl-ACP in the cytosol. 14-methyl-3-oxo-pentadecanoyl-ACP:NADP+ oxidoreductase (EC 1.1.1.0), encoded by peg_2143 or peg_704.
- 14-methyl-3-hydroxy-pentadecanoyl-ACP <-> 14-methyl-trans-pentadec-2-enoyl-ACP + H2O in the cytosol. 14-methyl-3-hydroxy-pentadecanoyl-ACP hydro-lyase (EC 4.2.1.0), encoded by peg_1250.
- 14-methyl-trans-pentadec-2-enoyl-ACP + NADPH + H+ -> 14-methyl-pentadecanoyl-ACP + NADP in the cytosol. 14-methyl-trans-pentadec-2-enoyl-ACP:NADP+ oxidoreductase (A-specific) (EC 1.3.1.0), encoded by peg_2507.
- 14-methyl-trans-pentadec-2-enoyl-ACP + NADH + H+ -> 14-methyl-pentadecanoyl-ACP + NAD in the cytosol. 14-methyl-trans-pentadec-2-enoyl-ACP:NAD+ oxidoreductase (A-specific) (EC 1.3.1.0), encoded by peg_2837.
- 12-methyl-trans-tridec-2-enoyl-ACP + NADPH + H+ -> 12-methyl-tridecanoyl-ACP + NADP in the cytosol. 12-methyl-trans-tridec-2-enoyl-ACP:NADP+ oxidoreductase (A-specific) (EC 1.3.1.0), encoded by peg_2507.
- NADPH + H+ + 10-methyl-trans-undec-2-enoyl-ACP -> NADP + 10-methyl-undecanoyl-ACP in the cytosol. 10-methyl-trans-undec-2-enoyl-ACP:NADP+ oxidoreductase (A-specific) (EC 1.3.1.0), encoded by peg_2507.
- NADPH + 8-methyl-trans-non-2-enoyl-ACP + H+ -> NADP + 8-methyl-nonanoyl-ACP in the cytosol. 8-methyl-trans-non-2-enoyl-ACP:NADP+ oxidoreductase (A-specific) (EC 1.3.1.0), encoded by peg_2507.
- NADPH + H+ + 6-methyl-trans-hept-2-enoyl-ACP -> NADP + 6-methyl-heptanoyl-ACP in the cytosol. 6-methyl-trans-hept-2-enoyl-ACP:NADP+ oxidoreductase (A-specific) (EC 1.3.1.0), encoded by peg_2507.
- NADPH + H+ + 4-methyl-trans-pent-2-enoyl-ACP -> 4-methyl-pentanoyl-ACP + NADP in the cytosol. 4-methyl-trans-pent-2-enoyl-ACP:NADP+ oxidoreductase (A-specific) (EC 1.3.1.0), encoded by peg_2507.
- 5-methyl-3-oxo-hexanoyl-ACP + NADPH + H+ <-> NADP + 5-methyl-3-hydroxy-hexanoyl-ACP in the cytosol. 5-methyl-3-oxo-hexanoyl-ACP:NADP+ oxidoreductase (EC 1.1.1.0), encoded by peg_2143 or peg_704.
- 5-methyl-3-hydroxy-hexanoyl-ACP <-> H2O + 5-methyl-trans-hex-2-enoyl-ACP in the cytosol. 5-methyl-3-hydroxy-hexanoyl-ACP hydro-lyase (EC 4.2.1.0), encoded by peg_1250.
- NADPH + H+ + 5-methyl-trans-hex-2-enoyl-ACP -> NADP + 5-methyl-hexanoyl-ACP in the cytosol. 5-methyl-trans-hex-2-enoyl-ACP:NADP+ oxidoreductase (A-specific) (EC 1.3.1.0), encoded by peg_2507.
- H+ + Malonyl-acyl-carrierprotein- + 5-methyl-hexanoyl-ACP -> CO2 + ACP + 7-methyl-3-oxo-octanoyl-ACP in the cytosol. 5-methyl-hexanoyl-ACP:malonyl-[acyl-carrier-protein] C-acyltransferase (decarboxylating) (EC 2.3.1.0), encoded by peg_2141 and peg_2145.
- NADPH + H+ + 7-methyl-3-oxo-octanoyl-ACP <-> NADP + 7-methyl-3-hydroxy-octanoyl-ACP in the cytosol. 7-methyl-3-oxo-octanoyl-ACP:NADP+ oxidoreductase (EC 1.1.1.0), encoded by peg_2143 or peg_704.
- 7-methyl-3-hydroxy-octanoyl-ACP <-> 7-methyl-trans-oct-2-enoyl-ACP + H2O in the cytosol. 7-methyl-3-hydroxy-octanoyl-ACP hydro-lyase (EC 4.2.1.0), encoded by peg_1250.
- 7-methyl-trans-oct-2-enoyl-ACP + NADPH + H+ -> NADP + 7-methyl-octanoyl-ACP in the cytosol. 7-methyl-trans-oct-2-enoyl-ACP:NADP+ oxidoreductase (A-specific) (EC 1.3.1.0), encoded by peg_2507.
- H+ + 7-methyl-octanoyl-ACP + Malonyl-acyl-carrierprotein- -> 9-methyl-3-oxo-decanoyl-ACP + CO2 + ACP in the cytosol. 7-methyl-octanoyl-ACP:malonyl-[acyl-carrier-protein] C-acyltransferase (decarboxylating) (EC 2.3.1.0), encoded by peg_2141 and peg_2145.
- 9-methyl-3-oxo-decanoyl-ACP + NADPH + H+ <-> NADP + 9-methyl-3-hydroxy-decanoyl-ACP in the cytosol. 9-methyl-3-oxo-decanoyl-ACP:NADP+ oxidoreductase (EC 1.1.1.0), encoded by peg_2143 or peg_704.
- 9-methyl-3-hydroxy-decanoyl-ACP <-> 9-methyl-trans-dec-2-enoyl-ACP + H2O in the cytosol. 9-methyl-3-hydroxy-decanoyl-ACP hydro-lyase (EC 4.2.1.0), encoded by peg_1250.
- NADPH + 9-methyl-trans-dec-2-enoyl-ACP + H+ -> NADP + 9-methyl-decanoyl-ACP in the cytosol. 9-methyl-trans-dec-2-enoyl-ACP:NADP+ oxidoreductase (A-specific) (EC 1.3.1.0), encoded by peg_2507.
- 9-methyl-decanoyl-ACP + H+ + Malonyl-acyl-carrierprotein- -> 11-methyl-3-oxo-dodecanoyl-ACP + CO2 + ACP in the cytosol. 9-methyl-decanoyl-ACP:malonyl-[acyl-carrier-protein] C-acyltransferase (decarboxylating) (EC 2.3.1.0), encoded by peg_2141 and peg_2145.
- 11-methyl-3-oxo-dodecanoyl-ACP + NADPH + H+ <-> NADP + 11-methyl-3-hydroxy-dodecanoyl-ACP in the cytosol. 11-methyl-3-oxo-dodecanoyl-ACP:NADP+ oxidoreductase (EC 1.1.1.0), encoded by peg_2143 or peg_704.
- 11-methyl-3-hydroxy-dodecanoyl-ACP <-> 11-methyl-trans-dodec-2-enoyl-ACP + H2O in the cytosol. 11-methyl-3-hydroxy-dodecanoyl-ACP hydro-lyase (EC 4.2.1.0), encoded by peg_1250.
- NADPH + H+ + 11-methyl-trans-dodec-2-enoyl-ACP -> 11-methyl-dodecanoyl-ACP + NADP in the cytosol. 11-methyl-trans-dodec-2-enoyl-ACP:NADP+ oxidoreductase (A-specific) (EC 1.3.1.0), encoded by peg_2507.
- 11-methyl-dodecanoyl-ACP + H+ + Malonyl-acyl-carrierprotein- -> CO2 + ACP + 13-methyl-3-oxo-tetra-decanoyl-ACP in the cytosol. 11-methyl-dodecanoyl-ACP:malonyl-[acyl-carrier-protein] C-acyltransferase (decarboxylating) (EC 2.3.1.0), encoded by peg_2141 and peg_2145.
- NADPH + H+ + 13-methyl-3-oxo-tetra-decanoyl-ACP <-> NADP + 13-methyl-3-hydroxy-tetra-decanoyl-ACP in the cytosol. 13-methyl-3-oxo-tetra-decanoyl-ACP:NADP+ oxidoreductase (EC 1.1.1.0), encoded by peg_2143 or peg_704.
- 13-methyl-3-hydroxy-tetra-decanoyl-ACP <-> 13-methyl-trans-tetra-dec-2-enoyl-ACP + H2O in the cytosol. 13-methyl-3-hydroxy-tetra-decanoyl-ACP hydro-lyase (EC 4.2.1.0), encoded by peg_1250.
- NADH + H+ + 13-methyl-trans-tetra-dec-2-enoyl-ACP -> 13-methyl-tetra-decanoyl-ACP + NAD in the cytosol. 13-methyl-trans-tetra-dec-2-enoyl-ACP:NAD+ oxidoreductase (A-specific) (EC 1.3.1.0), encoded by peg_2837.
- 13-methyl-tetra-decanoyl-ACP + H+ + Malonyl-acyl-carrierprotein- -> CO2 + 15-methyl-3-oxo-hexa-decanoyl-ACP + ACP in the cytosol. 13-methyl-tetra-decanoyl-ACP:malonyl-[acyl-carrier-protein] C-acyltransferase (decarboxylating) (EC 2.3.1.0), encoded by peg_2141 and peg_2145.
- 15-methyl-3-oxo-hexa-decanoyl-ACP + NADPH + H+ <-> NADP + 15-methyl-3-hydroxy-hexa-decanoyl-ACP in the cytosol. 15-methyl-3-oxo-hexa-decanoyl-ACP:NADP+ oxidoreductase (EC 1.1.1.0), encoded by peg_2143 or peg_704.
- 15-methyl-3-hydroxy-hexa-decanoyl-ACP <-> 15-methyl-trans-hexa-dec-2-enoyl-ACP + H2O in the cytosol. 15-methyl-3-hydroxy-hexa-decanoyl-ACP hydro-lyase (EC 4.2.1.0), encoded by peg_1250.
- 15-methyl-trans-hexa-dec-2-enoyl-ACP + NADH + H+ -> 15-methyl-hexa-decanoyl-ACP + NAD in the cytosol. 15-methyl-trans-hexa-dec-2-enoyl-ACP:NAD+ oxidoreductase (A-specific) (EC 1.3.1.0), encoded by peg_2837.
- NADPH + 15-methyl-trans-hexa-dec-2-enoyl-ACP + H+ -> 15-methyl-hexa-decanoyl-ACP + NADP in the cytosol. 15-methyl-trans-hexa-dec-2-enoyl-ACP:NADP+ oxidoreductase (A-specific) (EC 1.3.1.0), encoded by peg_2507.
- NADPH + H+ + 13-methyl-trans-tetra-dec-2-enoyl-ACP -> NADP + 13-methyl-tetra-decanoyl-ACP in the cytosol. 13-methyl-trans-tetra-dec-2-enoyl-ACP:NADP+ oxidoreductase (A-specific) (EC 1.3.1.0), encoded by peg_2507.
- NADH + H+ + 11-methyl-trans-dodec-2-enoyl-ACP -> 11-methyl-dodecanoyl-ACP + NAD in the cytosol. 11-methyl-trans-dodec-2-enoyl-ACP:NAD+ oxidoreductase (A-specific) (EC 1.3.1.0), encoded by peg_2837.
- 9-methyl-trans-dec-2-enoyl-ACP + NADH + H+ -> NAD + 9-methyl-decanoyl-ACP in the cytosol. 9-methyl-trans-dec-2-enoyl-ACP:NAD+ oxidoreductase (A-specific) (EC 1.3.1.0), encoded by peg_2837.
- 7-methyl-trans-oct-2-enoyl-ACP + NADH + H+ -> NAD + 7-methyl-octanoyl-ACP in the cytosol. 7-methyl-trans-oct-2-enoyl-ACP:NAD+ oxidoreductase (A-specific) (EC 1.3.1.0), encoded by peg_2837.
- NADH + H+ + 5-methyl-trans-hex-2-enoyl-ACP -> NAD + 5-methyl-hexanoyl-ACP in the cytosol. 5-methyl-trans-hex-2-enoyl-ACP:NAD+ oxidoreductase (A-specific) (EC 1.3.1.0), encoded by peg_2837.
- NADPH + 4-methyl-3-oxo-hexanoyl-ACP + H+ <-> NADP + 4-methyl-3-hydroxy-hexanoyl-ACP in the cytosol. 4-methyl-3-oxo-hexanoyl-ACP:NADP+ oxidoreductase (EC 1.1.1.0), encoded by peg_2143 or peg_704.
- 4-methyl-3-hydroxy-hexanoyl-ACP <-> H2O + 4-methyl-trans-hex-2-enoyl-ACP in the cytosol. 4-methyl-3-hydroxy-hexanoyl-ACP hydro-lyase (EC 4.2.1.0), encoded by peg_1250.
- NADPH + H+ + 4-methyl-trans-hex-2-enoyl-ACP -> NADP + 4-methyl-hexanoyl-ACP in the cytosol. 4-methyl-trans-hex-2-enoyl-ACP:NADP+ oxidoreductase (A-specific) (EC 1.3.1.0), encoded by peg_2507.
- 4-methyl-hexanoyl-ACP + H+ + Malonyl-acyl-carrierprotein- -> CO2 + 6-methyl-3-oxo-octanoyl-ACP + ACP in the cytosol. 4-methyl-hexanoyl-ACP:malonyl-[acyl-carrier-protein] C-acyltransferase (decarboxylating) (EC 2.3.1.0), encoded by peg_2141 and peg_2145.
- 6-methyl-3-oxo-octanoyl-ACP + NADPH + H+ <-> NADP + 6-methyl-3-hydroxy-octanoyl-ACP in the cytosol. 6-methyl-3-oxo-octanoyl-ACP:NADP+ oxidoreductase (EC 1.1.1.0), encoded by peg_2143 or peg_704.
- 6-methyl-3-hydroxy-octanoyl-ACP <-> 6-methyl-trans-oct-2-enoyl-ACP + H2O in the cytosol. 6-methyl-3-hydroxy-octanoyl-ACP hydro-lyase (EC 4.2.1.0), encoded by peg_1250.
- 6-methyl-trans-oct-2-enoyl-ACP + NADPH + H+ -> NADP + 6-methyl-octanoyl-ACP in the cytosol. 6-methyl-trans-oct-2-enoyl-ACP:NADP+ oxidoreductase (A-specific) (EC 1.3.1.0), encoded by peg_2507.
- 6-methyl-octanoyl-ACP + H+ + Malonyl-acyl-carrierprotein- -> 8-methyl-3-oxo-decanoyl-ACP + CO2 + ACP in the cytosol. 6-methyl-octanoyl-ACP:malonyl-[acyl-carrier-protein] C-acyltransferase (decarboxylating) (EC 2.3.1.0), encoded by peg_2141 and peg_2145.
- 8-methyl-3-oxo-decanoyl-ACP + NADPH + H+ <-> 8-methyl-3-hydroxy-decanoyl-ACP + NADP in the cytosol. 8-methyl-3-oxo-decanoyl-ACP:NADP+ oxidoreductase (EC 1.1.1.0), encoded by peg_2143 or peg_704.
- 8-methyl-3-hydroxy-decanoyl-ACP <-> 8-methyl-trans-dec-2-enoyl-ACP + H2O in the cytosol. 8-methyl-3-hydroxy-decanoyl-ACP hydro-lyase (EC 4.2.1.0), encoded by peg_1250.
- NADPH + H+ + 8-methyl-trans-dec-2-enoyl-ACP -> NADP + 8-methyl-decanoyl-ACP in the cytosol. 8-methyl-trans-dec-2-enoyl-ACP:NADP+ oxidoreductase (A-specific) (EC 1.3.1.0), encoded by peg_2507.
- 8-methyl-decanoyl-ACP + H+ + Malonyl-acyl-carrierprotein- -> CO2 + ACP + 10-methyl-3-oxo-dodecanoyl-ACP in the cytosol. 8-methyl-decanoyl-ACP:malonyl-[acyl-carrier-protein] C-acyltransferase (decarboxylating) (EC 2.3.1.0), encoded by peg_2141 and peg_2145.
- NADPH + H+ + 10-methyl-3-oxo-dodecanoyl-ACP <-> NADP + 10-methyl-3-hydroxy-dodecanoyl-ACP in the cytosol. 10-methyl-3-oxo-dodecanoyl-ACP:NADP+ oxidoreductase (EC 1.1.1.0), encoded by peg_2143 or peg_704.
- 10-methyl-3-hydroxy-dodecanoyl-ACP <-> 10-methyl-trans-dodec-2-enoyl-ACP + H2O in the cytosol. 10-methyl-3-hydroxy-dodecanoyl-ACP hydro-lyase (EC 4.2.1.0), encoded by peg_1250.
- 10-methyl-trans-dodec-2-enoyl-ACP + NADPH + H+ -> NADP + 10-methyl-dodecanoyl-ACP in the cytosol. 10-methyl-trans-dodec-2-enoyl-ACP:NADP+ oxidoreductase (A-specific) (EC 1.3.1.0), encoded by peg_2507.
- 10-methyl-dodecanoyl-ACP + H+ + Malonyl-acyl-carrierprotein- -> CO2 + ACP + 12-methyl-3-oxo-tetra-decanoyl-ACP in the cytosol. 10-methyl-dodecanoyl-ACP:malonyl-[acyl-carrier-protein] C-acyltransferase (decarboxylating) (EC 2.3.1.0), encoded by peg_2141 and peg_2145.
- NADPH + 12-methyl-3-oxo-tetra-decanoyl-ACP + H+ <-> NADP + 12-methyl-3-hydroxy-tetra-decanoyl-ACP in the cytosol. 12-methyl-3-oxo-tetra-decanoyl-ACP:NADP+ oxidoreductase (EC 1.1.1.0), encoded by peg_2143 or peg_704.
- 12-methyl-3-hydroxy-tetra-decanoyl-ACP <-> H2O + 12-methyl-trans-tetra-dec-2-enoyl-ACP in the cytosol. 12-methyl-3-hydroxy-tetra-decanoyl-ACP hydro-lyase (EC 4.2.1.0), encoded by peg_1250.
- NADPH + H+ + 12-methyl-trans-tetra-dec-2-enoyl-ACP -> 12-methyl-tetra-decanoyl-ACP + NADP in the cytosol. 12-methyl-trans-tetra-dec-2-enoyl-ACP:NADP+ oxidoreductase (A-specific) (EC 1.3.1.0), encoded by peg_2507.
- 12-methyl-tetra-decanoyl-ACP + H+ + Malonyl-acyl-carrierprotein- -> CO2 + ACP + 14-methyl-3-oxo-hexa-decanoyl-ACP in the cytosol. 12-methyl-tetra-decanoyl-ACP:malonyl-[acyl-carrier-protein] C-acyltransferase (decarboxylating) (EC 2.3.1.0), encoded by peg_2141 and peg_2145.
- NADPH + 14-methyl-3-oxo-hexa-decanoyl-ACP + H+ <-> NADP + 14-methyl-3-hydroxy-hexa-decanoyl-ACP in the cytosol. 14-methyl-3-oxo-hexa-decanoyl-ACP:NADP+ oxidoreductase (EC 1.1.1.0), encoded by peg_2143 or peg_704.
- 14-methyl-3-hydroxy-hexa-decanoyl-ACP <-> H2O + 14-methyl-trans-hexa-dec-2-enoyl-ACP in the cytosol. 14-methyl-3-hydroxy-hexa-decanoyl-ACP hydro-lyase (EC 4.2.1.0), encoded by peg_1250.
- NADPH + H+ + 14-methyl-trans-hexa-dec-2-enoyl-ACP -> NADP + 14-methyl-hexa-decanoyl-ACP in the cytosol. 14-methyl-trans-hexa-dec-2-enoyl-ACP:NADP+ oxidoreductase (A-specific) (EC 1.3.1.0), encoded by peg_2507.
- NADH + H+ + 14-methyl-trans-hexa-dec-2-enoyl-ACP -> 14-methyl-hexa-decanoyl-ACP + NAD in the cytosol. 14-methyl-trans-hexa-dec-2-enoyl-ACP:NAD+ oxidoreductase (A-specific) (EC 1.3.1.0), encoded by peg_2837.
- NADH + H+ + 12-methyl-trans-tetra-dec-2-enoyl-ACP -> 12-methyl-tetra-decanoyl-ACP + NAD in the cytosol. 12-methyl-trans-tetra-dec-2-enoyl-ACP:NAD+ oxidoreductase (A-specific) (EC 1.3.1.0), encoded by peg_2837.
- 10-methyl-trans-dodec-2-enoyl-ACP + NADH + H+ -> 10-methyl-dodecanoyl-ACP + NAD in the cytosol. 10-methyl-trans-dodec-2-enoyl-ACP:NAD+ oxidoreductase (A-specific) (EC 1.3.1.0), encoded by peg_2837.
- NADH + H+ + 8-methyl-trans-dec-2-enoyl-ACP -> 8-methyl-decanoyl-ACP + NAD in the cytosol. 8-methyl-trans-dec-2-enoyl-ACP:NAD+ oxidoreductase (A-specific) (EC 1.3.1.0), encoded by peg_2837.
- 6-methyl-trans-oct-2-enoyl-ACP + NADH + H+ -> 6-methyl-octanoyl-ACP + NAD in the cytosol. 6-methyl-trans-oct-2-enoyl-ACP:NAD+ oxidoreductase (A-specific) (EC 1.3.1.0), encoded by peg_2837.
- NADH + H+ + 4-methyl-trans-hex-2-enoyl-ACP -> 4-methyl-hexanoyl-ACP + NAD in the cytosol. 4-methyl-trans-hex-2-enoyl-ACP:NAD+ oxidoreductase (A-specific) (EC 1.3.1.0), encoded by peg_2837.